One subsystem of SalbSEED (Salb-GEM), a genome-scale metabolic model of Streptomyces albus J1074: 5 reactions and 4 genes.
The model file names no subsystems; reactions are grouped by the subsystem or pathway that their identifiers have in BiGG, VMH, KEGG or MetaCyc, so a group may be only a fragment of its pathway.

1. L gulono 1 4 lactone oxygen 2 oxidoreductase c, EC 1.1.3.8
   O2 + L-Gulonolactone => H2O2 + L-xylo-Hexulonolactone  (cytosol_0)
   Genes: XNR_5223

2. rxn00449, EC 1.1.3.8
   L-Ascorbate + H+ <=> L-xylo-Hexulonolactone  (cytosol_0)
   Genes: XNR_5223

3. galactarate hydro lyase 5 dehydro 4 deoxy D glucarate forming c, EC 4.2.1.42
   D-Mucic acid => H2O + 5-Dehydro-4-deoxy-D-glucarate  (cytosol_0)
   Genes: XNR_0594

4. rxn07493, EC 2.7.7.-, 2.7.7.69
   Phosphate + H+ + GDP-L-galactose <=> GDP + L-Galactose 1-phosphate  (cytosol_0)
   Genes: XNR_2988

5. 2-Dehydro-3-deoxy-L-arabinonate hydro-lyase, EC 4.2.1.141, 4.2.1.43
   2-Dehydro-3-deoxy-L-pentonate => H2O + 2,5-Dioxopentanoate  (cytosol_0)
   Genes: XNR_5853

Genes: XNR_5223, XNR_0594, XNR_2988, XNR_5853

Subsystem: Ascorbate and aldarate metabolism